Lactobacillus helveticus H10 (Tjmoutinho/Lactobacillus): Ubiquinone and other terpenoid-quinone biosynthesis
Organism: Lactobacillus helveticus H10
7 reactions and 1 gene.
The model file names no subsystems; reactions are grouped by the subsystem or pathway that their identifiers have in BiGG, VMH, KEGG or MetaCyc, so a group may be only a fragment of its pathway.

1. L-Tyrosine:2-oxoglutarate aminotransferase, EC 2.6.1.1, 2.6.1.5, 2.6.1.57
   2-Oxoglutarate + L-Tyrosine <-> L-Glutamate + p-hydroxyphenylpyruvate  (cytosol)
   Genes: 767462_._3_._peg_._1555

2. S-adenosyl-L-methionine:3-(all-trans-octaprenyl)benzene-1,2-diol 2-O-methyltransferase, EC 2.1.1.222
   S-Adenosyl-L-methionine + 2-Octaprenyl-6-hydroxyphenol -> S-Adenosyl-homocysteine + H+ + 2-Octaprenyl-6-methoxyphenol  (cytosol)

3. rxn03397_c, EC 2.1.1.201
   S-Adenosyl-L-methionine + 2-Octaprenyl-6-methoxy-1,4-benzoquinone -> S-Adenosyl-homocysteine + H+ + 2-Octaprenyl-3-methyl-6-methoxy-1,4-benzoquinone  (cytosol)

4. 2-Octaprenyl-3-methyl-6-methoxy-1,4-benzoquinone ,NADPH2:oxygen oxidoreductase, EC 1.14.13.-
   NADPH + O2 + H+ + 2-Octaprenyl-3-methyl-6-methoxy-1,4-benzoquinone -> H2O + NADP + 2-Octaprenyl-3-methyl-5-hydroxy-6-methoxy-1,4-benzoquinone  (cytosol)

5. 3-demethylubiquinone-9 3-o-methyltransferase, EC 2.1.1.64
   S-Adenosyl-L-methionine + 2-Octaprenyl-3-methyl-5-hydroxy-6-methoxy-1,4-benzoquinone -> S-Adenosyl-homocysteine + H+ + Ubiquinone-8  (cytosol)

6. all-trans-octaprenyl-diphosphate:4-hydroxybenzoate 3-octaprenyltransferase, EC 2.5.1.-, 2.5.1.39
   4-Hydroxybenzoate + Farnesylfarnesylgeraniol -> PPi + H+ + 3-Octaprenyl-4-hydroxybenzoate  (cytosol)

7. 3-octaprenyl-4-hydroxybenzoate carboxy-lyase, EC 4.1.1.-
   H+ + 3-Octaprenyl-4-hydroxybenzoate -> CO2 + 2-Octaprenylphenol  (cytosol)